A KEGG organism pathway
Organism: Sodalis praecaptivus (Prokaryotes > Bacteria > Enterobacteria > Sodalis)
The steps and any description are KEGG's general ones. This genome's genes are matched to them by orthology.

Reaction sequence 1:
1) Sulfate => Adenylyl sulfate. ATP + Sulfate <=> Diphosphate + Adenylyl sulfate (R00529, EC 2.7.7.4). Catalysed by sulfate adenylyltransferase subunit 1: cysN (Sant_3252); sulfate adenylyltransferase subunit 2: cysD (Sant_3253).
2) Adenylyl sulfate => 3'-Phosphoadenylyl sulfate. ATP + Adenylyl sulfate <=> ADP + 3'-Phosphoadenylyl sulfate (R00509, EC 2.7.1.25). Catalysed by adenylylsulfate kinase: cysC (Sant_3251).
3) 3'-Phosphoadenylyl sulfate => Sulfite. Thioredoxin + 3'-Phosphoadenylyl sulfate <=> Thioredoxin disulfide + Sulfite + Adenosine 3',5'-bisphosphate (R02021, EC 1.8.4.8). Catalysed by phosphoadenosine phosphosulfate reductase: cysH (Sant_3256).
4) Sulfite => Hydrogen sulfide. Hydrogen sulfide + 3 NADP+ + 3 H2O <=> Sulfite + 3 NADPH + 3 H+ (R00858, EC 1.8.1.2). Catalysed by sulfite reductase (NADPH) flavoprotein alpha-component: cysJ (Sant_3258); sulfite reductase (NADPH) hemoprotein beta-component: cysI (Sant_3257).

Further reactions:
- Hydrogen sulfide => L-Cysteine. O-Acetyl-L-serine + Hydrogen sulfide <=> L-Cysteine + Acetate (R00897, EC 2.5.1.47). Catalysed by cysteine synthase: Sant_0193, cysK (Sant_1243), Sant_2993.

Name of this pathway: Sulfur cycle - Sodalis praecaptivus
KEGG pathway sod01320
Class: Pathway map

Sulfur is one of the six most common chemical elements CHNOPS that constitute living organisms. This map shows a biogeochemical cycle of sulfur compounds and how different microorganisms are responsible for chemical transformations under different environments including atmospheric, hydrospheric and lithospheric environments. Details of chemical reactions and responsible enzymes are shown in map00920 for Sulfur metabolism. Here chemical transformations are represented by KEGG modules, including sulfur reduction from elemental sulfur to hydrogen sulfide by sulfur-reducing bacteria and archaea, sulfide oxidation from hydrogen sulfide to elemental sulfur by sulfur-oxidizing phototrophs, sulfur oxidataion from thiosulfate to sulfate by sulfur-oxidizing chemotrophs, dissimilatory sulfate reduction by sulfate-reducing bacteria and archaea, and assimilatory sulfate reduction by both prokaryotes and eukaryotes excluding animals.

Modules complete in this genome:
- Cysteine biosynthesis, serine => cysteine (M00021)
- Assimilatory sulfate reduction, sulfate => H2S (M00176)
